AGORA2 Corynebacterium ulcerans 809: CoA synthesis
Organism: Corynebacterium ulcerans 809
11 reactions and 9 genes.

reaction | equation | compartment | EC | gene rule | PMID
2 dehydropantoate formaldehyde lyase 3 methyl 2 oxobutanoate forming | 2-Dehydropantoate <=> 3-methyl-2-oxobutanoate + formaldehyde | cytosol | - | g.3796.peg.1979 | -
acyl-carrier protein synthase | apoprotein + CoA => acyl carrier protein + H+ + adenosine 3,5-bismonophosphate(4-) | cytosol | 2.7.8.7 | g.3796.peg.512 | -
2-dehydropantoate 2-reductase | 2-Dehydropantoate + H+ + NADPH => NADP+ + (R)-Pantoate | cytosol | 1.1.1.169 | 945711.3.832.peg | -
pantothenate synthase | beta-alanine + ATP + (R)-Pantoate => AMP + H+ + (R)-Pantothenate + Diphosphate | cytosol | 6.3.2.1 | 945711.3.1940.peg | -
Pantothenate Kinase | ATP + (R)-Pantothenate => D-4-Phosphopantothenate + ADP + H+ | cytosol | 2.7.1.33 | 945711.3.807_8.peg | -
Phosphopantothenate-Cysteine Ligase | D-4-Phosphopantothenate + ATP + L-cysteine => N-((R)-4-Phosphopantothenoyl)-L-cysteine + AMP + H+ + Diphosphate | cytosol | 6.3.2.-, 6.3.2.5 | 945711.3.peg.1274 | -
Phosphopantothenoylcysteine Decarboxylase | N-((R)-4-Phosphopantothenoyl)-L-cysteine + H+ => CO2 + Pantetheine 4-phosphate | cytosol | 4.1.1.36 | 945711.3.1274.peg | -
Phosphopantetheine Adenylyltransferase (Ec 2.7.7.3) | ATP + H+ + Pantetheine 4-phosphate => Dephospho-CoA + Diphosphate | cytosol | - | 945711.3.1018_15.peg | -
Dephospho Coenzyme A Kinase | ATP + Dephospho-CoA => ADP + CoA + H+ | cytosol | 2.7.1.24 | 945711.3.1033_12.peg | -
ATP:Pantothenate 4-Phosphotransferase | ATP + pantetheine <=> ADP + H+ + Pantetheine 4-phosphate | cytosol | 2.7.1.33 | 945711.3.807_8.peg | -
(R)-4-Phosphopantothenate:L-Cysteine Ligase Ec:6.3.2.5 | D-4-Phosphopantothenate + CTP + L-cysteine => N-((R)-4-Phosphopantothenoyl)-L-cysteine + CMP + H+ + Diphosphate | cytosol | 6.3.2.5 | 945711.3.1274.peg | -